Pathway: Fatty acid biosynthesis - Rhizobium leguminosarum bv. trifolii WSM2304
KEGG pathway rlt00061
Organism: Rhizobium leguminosarum bv. trifolii WSM2304 (Prokaryotes > Bacteria > Alphaproteobacteria > Rhizobium)
Genes are placed on KEGG's reference pathway by orthology. The organism may not use every step.
Only part of this genome's gene assignments is listed here.
Class: Metabolism > Lipid metabolism

## Fatty acid biosynthesis, elongation (module M00083, complete in this genome)
Step 1: Acetyl-[acyl-carrier protein] + Malonyl-[acyl-carrier protein] => Acetoacetyl-[acp]. Acetyl-[acyl-carrier protein] + Malonyl-[acyl-carrier protein] <=> Acetoacetyl-[acp] + CO2 + Acyl-carrier protein (R04355, EC 2.3.1.179, 2.3.1.41). Catalysed by 3-oxoacyl-[acyl-carrier-protein] synthase I: Rleg2_4057; 3-oxoacyl-[acyl-carrier-protein] synthase II: Rleg2_1059, Rleg2_1755, Rleg2_2114, Rleg2_2115.
Step 2: Acetoacetyl-[acp] <=> (3R)-3-Hydroxybutanoyl-[acyl-carrier protein]. (3R)-3-Hydroxybutanoyl-[acyl-carrier protein] + NADP+ <=> Acetoacetyl-[acp] + NADPH + H+ (R04533, EC 1.1.1.100). Catalysed by 3-oxoacyl-[acyl-carrier protein] reductase: Rleg2_0719, Rleg2_0941, Rleg2_1057, Rleg2_3099, Rleg2_3641, Rleg2_4846, Rleg2_5170, Rleg2_5878, Rleg2_6280, Rleg2_6281.
Step 3: (3R)-3-Hydroxybutanoyl-[acyl-carrier protein] <=> But-2-enoyl-[acyl-carrier protein]. (3R)-3-Hydroxybutanoyl-[acyl-carrier protein] <=> But-2-enoyl-[acyl-carrier protein] + H2O (R04428, EC 4.2.1.59). Catalysed by 3-hydroxyacyl-[acyl-carrier protein] dehydratase / trans-2-decenoyl-[acyl-carrier protein] isomerase: Rleg2_4056; 3-hydroxyacyl-[acyl-carrier-protein] dehydratase: Rleg2_1592, Rleg2_2116.
Step 4: But-2-enoyl-[acyl-carrier protein] <=> Butyryl-[acp]. Butyryl-[acp] + NAD+ <=> But-2-enoyl-[acyl-carrier protein] + NADH + H+ (R04429, EC 1.3.1.9). Catalysed by enoyl-[acyl-carrier protein] reductase I: Rleg2_0591, Rleg2_4058. Alternatively: Butyryl-[acp] + NADP+ <=> But-2-enoyl-[acyl-carrier protein] + NADPH + H+ (R04430, EC 1.3.1.10). Catalysed by enoyl-[acyl-carrier protein] reductase I: Rleg2_0591, Rleg2_4058.
Step 5: Butyryl-[acp] + Malonyl-[acyl-carrier protein] => 3-Oxohexanoyl-[acp]. Butyryl-[acp] + Malonyl-[acyl-carrier protein] <=> 3-Oxohexanoyl-[acp] + CO2 + Acyl-carrier protein (R04952, EC 2.3.1.179, 2.3.1.41). Catalysed by 3-oxoacyl-[acyl-carrier-protein] synthase I: Rleg2_4057; 3-oxoacyl-[acyl-carrier-protein] synthase II: Rleg2_1059, Rleg2_1755, Rleg2_2114, Rleg2_2115.
Step 6: 3-Oxohexanoyl-[acp] <=> (3R)-3-Hydroxyhexanoyl-[acyl-carrier protein]. (3R)-3-Hydroxyhexanoyl-[acyl-carrier protein] + NADP+ <=> 3-Oxohexanoyl-[acp] + NADPH + H+ (R04953, EC 1.1.1.100). Catalysed by 3-oxoacyl-[acyl-carrier protein] reductase: Rleg2_0719, Rleg2_0941, Rleg2_1057, Rleg2_3099, Rleg2_3641, Rleg2_4846, Rleg2_5170, Rleg2_5878, Rleg2_6280, Rleg2_6281.
Step 7: (3R)-3-Hydroxyhexanoyl-[acyl-carrier protein] <=> trans-Hex-2-enoyl-[acp]. (3R)-3-Hydroxyhexanoyl-[acyl-carrier protein] <=> trans-Hex-2-enoyl-[acp] + H2O (R04954, EC 4.2.1.59). Catalysed by 3-hydroxyacyl-[acyl-carrier protein] dehydratase / trans-2-decenoyl-[acyl-carrier protein] isomerase: Rleg2_4056; 3-hydroxyacyl-[acyl-carrier-protein] dehydratase: Rleg2_1592, Rleg2_2116.
Step 8: trans-Hex-2-enoyl-[acp] <=> Hexanoyl-[acp]. Hexanoyl-[acp] + NAD+ <=> trans-Hex-2-enoyl-[acp] + NADH + H+ (R04955, EC 1.3.1.9). Catalysed by enoyl-[acyl-carrier protein] reductase I: Rleg2_0591, Rleg2_4058. Alternatively: Hexanoyl-[acp] + NADP+ <=> trans-Hex-2-enoyl-[acp] + NADPH + H+ (R04956, EC 1.3.1.10). Catalysed by enoyl-[acyl-carrier protein] reductase I: Rleg2_0591, Rleg2_4058.
Step 9: Hexanoyl-[acp] + Malonyl-[acyl-carrier protein] => 3-Oxooctanoyl-[acp]. Hexanoyl-[acp] + Malonyl-[acyl-carrier protein] <=> 3-Oxooctanoyl-[acp] + CO2 + Acyl-carrier protein (R04957, EC 2.3.1.179, 2.3.1.41). Catalysed by 3-oxoacyl-[acyl-carrier-protein] synthase I: Rleg2_4057; 3-oxoacyl-[acyl-carrier-protein] synthase II: Rleg2_1059, Rleg2_1755, Rleg2_2114, Rleg2_2115.
Step 10: 3-Oxooctanoyl-[acp] <=> (3R)-3-Hydroxyoctanoyl-[acyl-carrier protein]. (3R)-3-Hydroxyoctanoyl-[acyl-carrier protein] + NADP+ <=> 3-Oxooctanoyl-[acp] + NADPH + H+ (R04536, EC 1.1.1.100). Catalysed by 3-oxoacyl-[acyl-carrier protein] reductase: Rleg2_0719, Rleg2_0941, Rleg2_1057, Rleg2_3099, Rleg2_3641, Rleg2_4846, Rleg2_5170, Rleg2_5878, Rleg2_6280, Rleg2_6281.
Step 11: (3R)-3-Hydroxyoctanoyl-[acyl-carrier protein] <=> trans-Oct-2-enoyl-[acp]. (3R)-3-Hydroxyoctanoyl-[acyl-carrier protein] <=> trans-Oct-2-enoyl-[acp] + H2O (R04537, EC 4.2.1.59). Catalysed by 3-hydroxyacyl-[acyl-carrier protein] dehydratase / trans-2-decenoyl-[acyl-carrier protein] isomerase: Rleg2_4056; 3-hydroxyacyl-[acyl-carrier-protein] dehydratase: Rleg2_1592, Rleg2_2116.
Step 12: trans-Oct-2-enoyl-[acp] <=> Octanoyl-[acp]. Octanoyl-[acp] + NAD+ <=> trans-Oct-2-enoyl-[acp] + NADH + H+ (R04958, EC 1.3.1.9). Catalysed by enoyl-[acyl-carrier protein] reductase I: Rleg2_0591, Rleg2_4058. Alternatively: Octanoyl-[acp] + NADP+ <=> trans-Oct-2-enoyl-[acp] + NADPH + H+ (R04959, EC 1.3.1.10). Catalysed by enoyl-[acyl-carrier protein] reductase I: Rleg2_0591, Rleg2_4058.
Step 13: Octanoyl-[acp] + Malonyl-[acyl-carrier protein] => 3-Oxodecanoyl-[acp]. Octanoyl-[acp] + Malonyl-[acyl-carrier protein] <=> 3-Oxodecanoyl-[acp] + CO2 + Acyl-carrier protein (R04960, EC 2.3.1.179, 2.3.1.41). Catalysed by 3-oxoacyl-[acyl-carrier-protein] synthase I: Rleg2_4057; 3-oxoacyl-[acyl-carrier-protein] synthase II: Rleg2_1059, Rleg2_1755, Rleg2_2114, Rleg2_2115.
Step 14: 3-Oxodecanoyl-[acp] <=> (3R)-3-Hydroxydecanoyl-[acyl-carrier protein]. (3R)-3-Hydroxydecanoyl-[acyl-carrier protein] + NADP+ <=> 3-Oxodecanoyl-[acp] + NADPH (R04534, EC 1.1.1.100). Catalysed by 3-oxoacyl-[acyl-carrier protein] reductase: Rleg2_0719, Rleg2_0941, Rleg2_1057, Rleg2_3099, Rleg2_3641, Rleg2_4846, Rleg2_5170, Rleg2_5878, Rleg2_6280, Rleg2_6281.
Step 15: (3R)-3-Hydroxydecanoyl-[acyl-carrier protein] <=> trans-Dec-2-enoyl-[acp]. (3R)-3-Hydroxydecanoyl-[acyl-carrier protein] <=> trans-Dec-2-enoyl-[acp] + H2O (R04535, EC 4.2.1.59). Catalysed by 3-hydroxyacyl-[acyl-carrier protein] dehydratase / trans-2-decenoyl-[acyl-carrier protein] isomerase: Rleg2_4056; 3-hydroxyacyl-[acyl-carrier-protein] dehydratase: Rleg2_1592, Rleg2_2116.
Step 16: trans-Dec-2-enoyl-[acp] <=> Decanoyl-[acp]. Decanoyl-[acp] + NAD+ <=> trans-Dec-2-enoyl-[acp] + NADH + H+ (R04961, EC 1.3.1.9). Catalysed by enoyl-[acyl-carrier protein] reductase I: Rleg2_0591, Rleg2_4058. Alternatively: Decanoyl-[acp] + NADP+ <=> trans-Dec-2-enoyl-[acp] + NADPH + H+ (R04962, EC 1.3.1.10). Catalysed by enoyl-[acyl-carrier protein] reductase I: Rleg2_0591, Rleg2_4058.
Step 17: Decanoyl-[acp] + Malonyl-[acyl-carrier protein] => 3-Oxododecanoyl-[acp]. Decanoyl-[acp] + Malonyl-[acyl-carrier protein] <=> 3-Oxododecanoyl-[acp] + CO2 + Acyl-carrier protein (R04963, EC 2.3.1.179, 2.3.1.41). Catalysed by 3-oxoacyl-[acyl-carrier-protein] synthase I: Rleg2_4057; 3-oxoacyl-[acyl-carrier-protein] synthase II: Rleg2_1059, Rleg2_1755, Rleg2_2114, Rleg2_2115.
Step 18: 3-Oxododecanoyl-[acp] <=> (3R)-3-Hydroxydodecanoyl-[acyl-carrier protein]. (3R)-3-Hydroxydodecanoyl-[acyl-carrier protein] + NADP+ <=> 3-Oxododecanoyl-[acp] + NADPH + H+ (R04964, EC 1.1.1.100). Catalysed by 3-oxoacyl-[acyl-carrier protein] reductase: Rleg2_0719, Rleg2_0941, Rleg2_1057, Rleg2_3099, Rleg2_3641, Rleg2_4846, Rleg2_5170, Rleg2_5878, Rleg2_6280, Rleg2_6281.
Step 19: (3R)-3-Hydroxydodecanoyl-[acyl-carrier protein] <=> trans-Dodec-2-enoyl-[acp]. (3R)-3-Hydroxydodecanoyl-[acyl-carrier protein] <=> trans-Dodec-2-enoyl-[acp] + H2O (R04965, EC 4.2.1.59). Catalysed by 3-hydroxyacyl-[acyl-carrier protein] dehydratase / trans-2-decenoyl-[acyl-carrier protein] isomerase: Rleg2_4056; 3-hydroxyacyl-[acyl-carrier-protein] dehydratase: Rleg2_1592, Rleg2_2116.
Step 20: trans-Dodec-2-enoyl-[acp] <=> Dodecanoyl-[acyl-carrier protein]. Dodecanoyl-[acyl-carrier protein] + NAD+ <=> trans-Dodec-2-enoyl-[acp] + NADH + H+ (R04724, EC 1.3.1.9). Catalysed by enoyl-[acyl-carrier protein] reductase I: Rleg2_0591, Rleg2_4058. Alternatively: Dodecanoyl-[acyl-carrier protein] + NADP+ <=> trans-Dodec-2-enoyl-[acp] + NADPH + H+ (R04725, EC 1.3.1.10). Catalysed by enoyl-[acyl-carrier protein] reductase I: Rleg2_0591, Rleg2_4058.
Step 21: Dodecanoyl-[acyl-carrier protein] + Malonyl-[acyl-carrier protein] => 3-Oxotetradecanoyl-[acp]. Dodecanoyl-[acyl-carrier protein] + Malonyl-[acyl-carrier protein] <=> 3-Oxotetradecanoyl-[acp] + CO2 + Acyl-carrier protein (R04726, EC 2.3.1.179, 2.3.1.41). Catalysed by 3-oxoacyl-[acyl-carrier-protein] synthase I: Rleg2_4057; 3-oxoacyl-[acyl-carrier-protein] synthase II: Rleg2_1059, Rleg2_1755, Rleg2_2114, Rleg2_2115.
Step 22: 3-Oxotetradecanoyl-[acp] <=> (3R)-3-Hydroxytetradecanoyl-[acyl-carrier protein]. (3R)-3-Hydroxytetradecanoyl-[acyl-carrier protein] + NADP+ <=> 3-Oxotetradecanoyl-[acp] + NADPH + H+ (R04566, EC 1.1.1.100). Catalysed by 3-oxoacyl-[acyl-carrier protein] reductase: Rleg2_0719, Rleg2_0941, Rleg2_1057, Rleg2_3099, Rleg2_3641, Rleg2_4846, Rleg2_5170, Rleg2_5878, Rleg2_6280, Rleg2_6281.
Step 23: (3R)-3-Hydroxytetradecanoyl-[acyl-carrier protein] <=> trans-Tetradec-2-enoyl-[acp]. (3R)-3-Hydroxytetradecanoyl-[acyl-carrier protein] <=> trans-Tetradec-2-enoyl-[acp] + H2O (R04568, EC 4.2.1.59). Catalysed by 3-hydroxyacyl-[acyl-carrier protein] dehydratase / trans-2-decenoyl-[acyl-carrier protein] isomerase: Rleg2_4056; 3-hydroxyacyl-[acyl-carrier-protein] dehydratase: Rleg2_1592, Rleg2_2116.
Step 24: trans-Tetradec-2-enoyl-[acp] <=> Tetradecanoyl-[acp]. Tetradecanoyl-[acp] + NAD+ <=> trans-Tetradec-2-enoyl-[acp] + NADH + H+ (R04966, EC 1.3.1.9). Catalysed by enoyl-[acyl-carrier protein] reductase I: Rleg2_0591, Rleg2_4058. Alternatively: Tetradecanoyl-[acp] + NADP+ <=> trans-Tetradec-2-enoyl-[acp] + NADPH + H+ (R04967, EC 1.3.1.10). Catalysed by enoyl-[acyl-carrier protein] reductase I: Rleg2_0591, Rleg2_4058.
Step 25: Tetradecanoyl-[acp] + Malonyl-[acyl-carrier protein] => 3-Oxohexadecanoyl-[acp]. Tetradecanoyl-[acp] + Malonyl-[acyl-carrier protein] <=> 3-Oxohexadecanoyl-[acp] + CO2 + Acyl-carrier protein (R04968, EC 2.3.1.179, 2.3.1.41). Catalysed by 3-oxoacyl-[acyl-carrier-protein] synthase I: Rleg2_4057; 3-oxoacyl-[acyl-carrier-protein] synthase II: Rleg2_1059, Rleg2_1755, Rleg2_2114, Rleg2_2115.
Step 26: 3-Oxohexadecanoyl-[acp] <=> (3R)-3-Hydroxypalmitoyl-[acyl-carrier protein]. (3R)-3-Hydroxypalmitoyl-[acyl-carrier protein] + NADP+ <=> 3-Oxohexadecanoyl-[acp] + NADPH + H+ (R04543, EC 1.1.1.100). Catalysed by 3-oxoacyl-[acyl-carrier protein] reductase: Rleg2_0719, Rleg2_0941, Rleg2_1057, Rleg2_3099, Rleg2_3641, Rleg2_4846, Rleg2_5170, Rleg2_5878, Rleg2_6280, Rleg2_6281.
Step 27: (3R)-3-Hydroxypalmitoyl-[acyl-carrier protein] <=> trans-Hexadec-2-enoyl-[acp]. (3R)-3-Hydroxypalmitoyl-[acyl-carrier protein] <=> trans-Hexadec-2-enoyl-[acp] + H2O (R04544, EC 4.2.1.59). Catalysed by 3-hydroxyacyl-[acyl-carrier protein] dehydratase / trans-2-decenoyl-[acyl-carrier protein] isomerase: Rleg2_4056; 3-hydroxyacyl-[acyl-carrier-protein] dehydratase: Rleg2_1592, Rleg2_2116.
Step 28: trans-Hexadec-2-enoyl-[acp] <=> Hexadecanoyl-[acp]. Hexadecanoyl-[acp] + NAD+ <=> trans-Hexadec-2-enoyl-[acp] + NADH + H+ (R04969, EC 1.3.1.9). Catalysed by enoyl-[acyl-carrier protein] reductase I: Rleg2_0591, Rleg2_4058. Alternatively: Hexadecanoyl-[acp] + NADP+ <=> trans-Hexadec-2-enoyl-[acp] + NADPH + H+ (R04970, EC 1.3.1.10). Catalysed by enoyl-[acyl-carrier protein] reductase I: Rleg2_0591, Rleg2_4058.

## Fatty acid biosynthesis, initiation (module M00082, complete in this genome)
Step 1: Acetyl-CoA <=> Malonyl-CoA. ATP + Acetyl-CoA + HCO3- <=> ADP + Orthophosphate + Malonyl-CoA (R00742, EC 6.4.1.2). Catalysed by acetyl-CoA carboxylase, biotin carboxylase subunit: Rleg2_1536, Rleg2_4556; acetyl-CoA carboxylase carboxyl transferase subunit alpha: Rleg2_3599; acetyl-CoA carboxylase carboxyl transferase subunit beta: Rleg2_3956; acetyl-CoA carboxylase biotin carboxyl carrier protein: Rleg2_1537, Rleg2_4557.
Step 2: Malonyl-CoA => Malonyl-[acyl-carrier protein]. Malonyl-CoA + Acyl-carrier protein <=> CoA + Malonyl-[acyl-carrier protein] (R01626, EC 2.3.1.39). Catalysed by [acyl-carrier-protein] S-malonyltransferase: Rleg2_1056.
Step 3: From the substrate of step 1: Acetyl-CoA => Acetyl-[acyl-carrier protein]. Reaction R01624.
Step 4: Acetyl-[acyl-carrier protein] + Malonyl-[acyl-carrier protein] => Acetoacetyl-[acp]. Reaction R04355 (Rleg2_4057, Rleg2_1059, Rleg2_1755, Rleg2_2114, Rleg2_2115), as in step 1 of module M00083.
Alternative to steps 3-4: Acetyl-CoA + Malonyl-[acyl-carrier protein] => Acetoacetyl-[acp]. Acetyl-CoA + Malonyl-[acyl-carrier protein] <=> Acetoacetyl-[acp] + CoA + CO2 (R10707, EC 2.3.1.180). Catalysed by 3-oxoacyl-[acyl-carrier-protein] synthase III: Rleg2_1197.

## Further reactions
Hexadecanoic acid => Palmitoyl-CoA. ATP + Hexadecanoic acid + CoA <=> AMP + Palmitoyl-CoA + Diphosphate (R01280, EC 6.2.1.3). Catalysed by long-chain-fatty-acid---CoA ligase: Rleg2_0138, Rleg2_6098, Rleg2_6285.
Acyl-[acyl-carrier protein] + Malonyl-[acyl-carrier protein] => 3-Oxoacyl-[acyl-carrier protein]. Acyl-[acyl-carrier protein] + Malonyl-[acyl-carrier protein] <=> 3-Oxoacyl-[acyl-carrier protein] + CO2 + Acyl-carrier protein (R02768, EC 2.3.1.179, 2.3.1.41). Catalysed by 3-oxoacyl-[acyl-carrier-protein] synthase I: Rleg2_4057; 3-oxoacyl-[acyl-carrier-protein] synthase II: Rleg2_1059, Rleg2_1755, Rleg2_2114, Rleg2_2115.
3-Oxoacyl-[acyl-carrier protein] <=> (3R)-3-Hydroxyacyl-[acyl-carrier protein]. (3R)-3-Hydroxyacyl-[acyl-carrier protein] + NADP+ <=> 3-Oxoacyl-[acyl-carrier protein] + NADPH + H+ (R02767, EC 1.1.1.100). Catalysed by 3-oxoacyl-[acyl-carrier protein] reductase: Rleg2_0719, Rleg2_0941, Rleg2_1057, Rleg2_3099, Rleg2_3641, Rleg2_4846, Rleg2_5170, Rleg2_5878, Rleg2_6280, Rleg2_6281.
(3R)-3-Hydroxyacyl-[acyl-carrier protein] <=> trans-2,3-Dehydroacyl-[acyl-carrier protein]. (3R)-3-Hydroxyacyl-[acyl-carrier protein] <=> trans-2,3-Dehydroacyl-[acyl-carrier protein] + H2O (R10208, EC 4.2.1.59). Catalysed by 3-hydroxyacyl-[acyl-carrier protein] dehydratase / trans-2-decenoyl-[acyl-carrier protein] isomerase: Rleg2_4056; 3-hydroxyacyl-[acyl-carrier-protein] dehydratase: Rleg2_1592, Rleg2_2116.
trans-2,3-Dehydroacyl-[acyl-carrier protein] <=> Acyl-[acyl-carrier protein]. Acyl-[acyl-carrier protein] + NAD+ <=> trans-2,3-Dehydroacyl-[acyl-carrier protein] + NADH + H+ (R01403, EC 1.3.1.9). Catalysed by enoyl-[acyl-carrier protein] reductase I: Rleg2_0591, Rleg2_4058.
trans-2,3-Dehydroacyl-[acyl-carrier protein] <=> Acyl-[acyl-carrier protein]. Acyl-[acyl-carrier protein] + NADP+ <=> trans-2,3-Dehydroacyl-[acyl-carrier protein] + NADPH + H+ (R01404, EC 1.3.1.10). Catalysed by enoyl-[acyl-carrier protein] reductase I: Rleg2_0591, Rleg2_4058.
Hexadecanoyl-[acp] + Malonyl-[acyl-carrier protein] => 3-Oxostearoyl-[acp]. Hexadecanoyl-[acp] + Malonyl-[acyl-carrier protein] <=> 3-Oxostearoyl-[acp] + Acyl-carrier protein + CO2 (R07762, EC 2.3.1.179, 2.3.1.41). Catalysed by 3-oxoacyl-[acyl-carrier-protein] synthase I: Rleg2_4057; 3-oxoacyl-[acyl-carrier-protein] synthase II: Rleg2_1059, Rleg2_1755, Rleg2_2114, Rleg2_2115.
3-Oxostearoyl-[acp] <=> (3R)-3-Hydroxyoctadecanoyl-[acyl-carrier protein]. 3-Oxostearoyl-[acp] + NADPH + H+ <=> (3R)-3-Hydroxyoctadecanoyl-[acyl-carrier protein] + NADP+ (R07763, EC 1.1.1.100). Catalysed by 3-oxoacyl-[acyl-carrier protein] reductase: Rleg2_0719, Rleg2_0941, Rleg2_1057, Rleg2_3099, Rleg2_3641, Rleg2_4846, Rleg2_5170, Rleg2_5878, Rleg2_6280, Rleg2_6281.
(3R)-3-Hydroxyoctadecanoyl-[acyl-carrier protein] <=> (2E)-Octadecenoyl-[acp]. (3R)-3-Hydroxyoctadecanoyl-[acyl-carrier protein] <=> (2E)-Octadecenoyl-[acp] + H2O (R07764, EC 2.3.1.-, 4.2.1.-). Catalysed by 3-hydroxyacyl-[acyl-carrier-protein] dehydratase: Rleg2_1592, Rleg2_2116.
(2E)-Octadecenoyl-[acp] <=> Octadecanoyl-[acyl-carrier protein]. (2E)-Octadecenoyl-[acp] + NADH + H+ <=> Octadecanoyl-[acyl-carrier protein] + NAD+ (R07765, EC 1.3.1.9). Catalysed by enoyl-[acyl-carrier protein] reductase I: Rleg2_0591, Rleg2_4058.
trans-Dec-2-enoyl-[acp] <=> cis-Dec-3-enoyl-[acp] (R07639, EC 5.3.3.14). Catalysed by 3-hydroxyacyl-[acyl-carrier protein] dehydratase / trans-2-decenoyl-[acyl-carrier protein] isomerase: Rleg2_4056.
Long-chain fatty acid => Long-chain acyl-CoA. ATP + Long-chain fatty acid + CoA <=> AMP + Diphosphate + Long-chain acyl-CoA (R00390, EC 6.2.1.3). Catalysed by long-chain-fatty-acid---CoA ligase: Rleg2_0138, Rleg2_6098, Rleg2_6285.

## Modules complete in this genome
beta-Oxidation, acyl-CoA synthesis (M00086)
Fatty acid biosynthesis, initiation (M00082)
Fatty acid biosynthesis, elongation (M00083)
